Ketogluconate Metabolism (SMP0462543)

Organism: Proteus mirabilis HI4320
Category: Metabolite Pathway / Metabolic
Propagated by homology from SMP0002017

Summary:
The ketogluconate metabolism starts with the degradation of 2,5-didehydro-D-gluconate either through a NADPH dependent 2,5-diketo-D-gluconate reductase resulting in the release of a NADP and 5-dehydro-D-gluconate or through a NADPH dependent 2,5-diketo-D-gluconate reductase protein complex resulting in the release of a NADP and a 2-keto-L-gulonate. The 2-keto-L-gulonate interacts with a NADPH 2-keto-L-gulonate reductase resulting in a NADP and a L-idonate. The L-idonate interacts with a NADP L-idonate 5-dehydrogenase resulting in the release of hydrogen ion, a NADPH and a 5-dehydro-D-gluconate. The 5-dehydro-D-gluconate interacts with a NADPH driven 5-keto-D-gluconate 5-reductase resulting in the release of a NADP and a D-gluconate. The other way to produce D-gluconate is by having 2,5-Didehydro-D-gluconate interacting with a NADPH and hydrogen ion resulting in the release of a NADP and a 2-keto-D-gluconate which then interact with NADPH a 2-keto-D-gluconate reductase resulting in a NADP and a D-gluconate The D-gluconate is phosphorylated by an ATP driven D-gluconate kinase resulting in a ADP, a hydrogen ion and a D-gluconate 6-phosphate. This compound can either join the Entner-Doudoroff pathway or be metabolized by a NADP dependent 6-phosphogluconate dehydrogenase resulting in a NADPH, a carbon dioxide and a D-ribulose 5-phosphate. The Entner-doudoroff pathway is dehydrated by a phosphogluconate dehydratase resulting in a water molecule and a 2-dehydro-3-deoxy-D-gluconate 6-phosphate. This compound then interacts with a 2-keto-3-deoxygluconate 6-phosphate aldolase resulting in a D-glyceraldehyde 3-phosphate and a pyruvic acid. The d-glyceraldehyde 3-phosphate is incorporated into a glycolysis while the pyruvic acid is decarboxylated into acetyl CoA